peptidoglycan recycling I in an organism or community that the file does not name
Subsystem of ecoli_k12-draft (kshitijtandon/fisabio-gapseq-workshop), a genome-scale metabolic model of an organism or community that the file does not name. It holds 24 reactions and 9 genes.

1. chitobiose N-acetylglucosaminohydrolase (rxn00016_c0), EC 3.2.1.52, 3.2.1.29, 3.2.1.30
   H2O + Chitobiose -> 2 N-Acetyl-D-glucosamine  (cytosol)
   Genes: NP_415625.1

2. D-Glucosamine 1-phosphate 1,6-phosphomutase (rxn01485_c0), EC 5.4.2.10
   D-Glucosamine1-phosphate <-> D-Glucosamine phosphate  (cytosol)
   Genes: NP_417643.1

3. beta-D-Galactosyl-1,4-beta-D-glucosylceramide N-acetylhexosaminohydrolase (rxn02495_c0), EC 3.2.1.52, 3.2.1.29, 3.2.1.30
   H2O + GA2 -> LacCer + N-Acetyl-D-chondrosamine  (cytosol)
   Genes: NP_415625.1

4. N-Acetylmuramoyl-Ala amidohydrolase (rxn02875_c0), EC 3.5.1.28, 3.4.19.10
   H2O + N-Acetylmuramoyl-Ala <-> L-Alanine + N-Acetyl-D-muramoate  (cytosol)
   Genes: NP_414652.1

5. Trihexosylceramide N-acetylhexosaminohydrolase (rxn02922_c0), EC 3.2.1.52, 3.2.1.29, 3.2.1.30
   H2O + Globoside -> N-Acetyl-D-chondrosamine + Trihexosylceramide  (cytosol)
   Genes: NP_415625.1

6. N-Acetyl-D-galactosamine 6-phosphate amidohydrolase (rxn03504_c0), EC 3.5.1.25, 3.5.1.80
   H2O + N-Acetyl-D-galactosamine 6-phosphate <-> Acetate + D-Galactosamine 6-phosphate  (cytosol)
   Genes: NP_415203.1

7. Acetyl-CoA:D-glucosamine-1-phosphate N-acetyltransferase (rxn03638_c0), EC 2.3.1.157
   Acetyl-CoA + D-Glucosamine1-phosphate -> H+ + CoA + N-Acetyl-D-glucosamine1-phosphate  (cytosol)
   Genes: NP_418186.1

8. UTP:N-acetyl-alpha-D-glucosamine-1-phosphate uridylyltransferase (rxn00293_c0), EC 2.7.7.23
   UTP + N-Acetyl-D-glucosamine1-phosphate <-> PPi + UDP-N-acetylglucosamine  (cytosol)
   Genes: NP_418186.1

9. Phosphoenolpyruvate:UDP-N-acetyl-D-glucosamine 1-carboxyvinyl-transferase (rxn00461_c0), EC 2.5.1.7
   Phosphoenolpyruvate + UDP-N-acetylglucosamine -> Phosphate + UDP-N-acetylglucosamine enolpyruvate  (cytosol)
   Genes: NP_417656.1

10. UDP-N-acetylmuramate:NADP+ oxidoreductase (rxn02284_c0), EC 1.3.1.98, 1.1.1.158
   H+ + NADH + UDP-N-acetylglucosamine enolpyruvate -> NAD + UDP-MurNAc  (cytosol)
   Genes: NP_418403.1

11. UDP-N-acetylmuramate:NADP+ oxidoreductase (rxn02285_c0), EC 1.3.1.98, 1.1.1.158
   H+ + NADPH + UDP-N-acetylglucosamine enolpyruvate -> NADP + UDP-MurNAc  (cytosol)
   Genes: NP_418403.1

12. N-Acetyl-D-galactosaminyl-(N-acetylneuraminyl)-D-galactosyl-D- glucosylceramide N-acetylhexosaminohydrolase (rxn06737_c0), EC 3.2.1.52, 3.2.1.29, 3.2.1.30
   H2O + GM2 -> N-Acetyl-D-chondrosamine + GM3  (cytosol)
   Genes: NP_415625.1

13. N-acetylmuramate 6-phosphate hydro-lyase (N-acetyl-D-glucosamine 6-phosphate forming) (rxn08044_c0), EC 4.2.1.126
   H2O + MurNAc 6-phosphate -> H+ + D-Lactate + N-Acetyl-D-glucosamine 6-phosphate  (cytosol)
   Genes: NP_416923.1

14. N-Acetyl-D-glucosamine-6-phosphate amidohydrolase (rxn01484_c0), EC 3.5.1.25, 3.5.1.80
   H2O + N-Acetyl-D-glucosamine 6-phosphate -> Acetate + D-Glucosamine phosphate  (cytosol)
   Genes: NP_415203.1

15. murein L,D-carboxypeptidase (murein5px4p) (periplasm) (rxn08926_c0), EC 3.4.17.13
   H2O + two disacharide linked murein units, pentapeptide crosslinked tetrapeptide (A2pm->D-ala) (middle of chain) <-> Ala-Ala + two disacharide linked murein units, tripeptide crosslinked tetrapeptide (A2pm->D-ala) (middle of chain)  (cytosol)
   Genes: NP_415710.1

16. murein L,D-carboxypeptidase (murein5p5p) (periplasm) (rxn08928_c0), EC 3.4.17.13
   H2O + two linked disacharide pentapeptide murein units (uncrosslinked, middle of chain) <-> Ala-Ala + two linked disacharide pentapeptide and tripeptide murein units (uncrosslinked, middle of chain)  (cytosol)
   Genes: NP_415710.1

17. murein L,D-carboxypeptidase (murein4p4p) (periplasm) (rxn08927_c0), EC 3.4.17.13
   H2O + two linked disacharide tetrapeptide murein units (uncrosslinked, middle of chain) <-> D-Alanine + two linked disacharide tetrapeptide and tripeptide murein units (uncrosslinked, middle of chain)  (cytosol)
   Genes: NP_415710.1

18. murein L,D-carboxypeptidase (murein4p3p) (periplasm) (rxn08929_c0), EC 3.4.17.13
   H2O + two linked disacharide tetrapeptide and tripeptide murein units (uncrosslinked, middle of chain) <-> D-Alanine + two linked disacharide tripeptide murein units (uncrosslinked, middle of chain)  (cytosol)
   Genes: NP_415710.1

19. murein L,D-carboxypeptidase (murein5px3p) (periplasm) (rxn08930_c0), EC 3.4.17.13
   H2O + two disacharide linked murein units, pentapeptide corsslinked tripeptide (A2pm->A2pm) (middle of chain) -> Ala-Ala + two disacharide linked murein units, tripeptide crosslinked tripeptide (A2pm->A2pm) (middle of chain)  (cytosol)
   Genes: NP_415710.1

20. chitobiose N-acetylglucosaminohydrolase (rxn15005_c0), EC 3.2.1.52, 3.2.1.29, 3.2.1.30
   H2O + Chitobiose -> 2 N-Acetyl-beta-D-glucosamine  (cytosol)
   Genes: NP_415625.1

21. beta-D-Galactosyl-1,4-beta-D-glucosylceramide N-acetylhexosaminohydrolase (rxn15406_c0), EC 3.2.1.52, 3.2.1.29, 3.2.1.30
   H2O + GA2 -> LacCer + N-Acetyl-beta-D-galactosamine  (cytosol)
   Genes: NP_415625.1

22. Trihexosylceramide N-acetylhexosaminohydrolase (rxn15451_c0), EC 3.2.1.52, 3.2.1.29, 3.2.1.30
   H2O + Globoside -> Trihexosylceramide + N-Acetyl-beta-D-galactosamine  (cytosol)
   Genes: NP_415625.1

23. N-Acetyl-D-galactosaminyl-(N-acetylneuraminyl)-D-galactosyl-D- glucosylceramide N-acetylhexosaminohydrolase (rxn15478_c0), EC 3.2.1.52, 3.2.1.29, 3.2.1.30
   H2O + GM2 -> GM3 + N-Acetyl-beta-D-galactosamine  (cytosol)
   Genes: NP_415625.1

24. N-acetylmuramate 6-phosphate hydro-lyase (N-acetyl-D-glucosamine 6-phosphate forming) (rxn15745_c0), EC 4.2.1.126
   H2O + 2-acetamido-3-O-[(1R)-1-carboxylatoethyl]-2-deoxy-6-O-phosphonato-beta-D-glucopyranose -> D-Lactate + N-Acetyl-D-glucosamine 6-phosphate  (cytosol)
   Genes: NP_416923.1